PS_utrecht_gapfilled_RCH2-sucrose (NJPBioInfoProjects/bf768_final_project_psimiae_database): Purine metabolism
Organism: an organism or community that the file does not name
25 reactions and 11 genes.
The model file names no subsystems; reactions are grouped by the subsystem or pathway that their identifiers have in BiGG, VMH, KEGG or MetaCyc, so a group may be only a fragment of its pathway.

1. rxn04457 (rxn04457_c0)
   5-Hydroxy-2-oxo-4-ureido-2,5-dihydro-1H-imidazole-5-carboxylate -> CO2 + (R)-Allantoin  (cytosol)

2. allantoin transport in via proton symport (rxn05682_c0)
   H+ [extracellular space] + Allantoin [extracellular space] <-> H+ [cytosol] + Allantoin [cytosol]
   Genes: PS417_21370

3. ATP diphosphate-lyase (cyclizing; 3',5'-cyclic-AMP-forming) (rxn00065_c0), EC 4.6.1.1
   ATP -> PPi + H+ + cAMP  (cytosol)
   Genes: PS417_27205 and PS417_08010 and PS417_27560

4. Urea amidohydrolase (rxn00101_c0), EC 3.5.1.5
   H2O + 2 H+ + Urea -> CO2 + 2 NH3  (cytosol)
   Genes: PS417_02700 and PS417_02810 and PS417_02705 and PS417_02710

5. 2'-Deoxyguanosine 5'-diphosphate:oxidized-thioredoxin 2'-oxidoreductase (rxn05233_c0), EC 1.17.4.1
   GDP + trdrd -> H2O + dGDP + trdox  (cytosol)
   Genes: PS417_27375 and PS417_12085 and PS417_25285

6. ATP:dGDP phosphotransferase (rxn01353_c0), EC 2.7.4.6
   ATP + dGDP -> ADP + dGTP  (cytosol)

7. 2'-Deoxyadenosine 5'-triphosphate:oxydized-thioredoxin 2'-oxidoreductase (rxn05232_c0), EC 1.17.4.2
   trdrd + ATP -> dATP + H2O + trdox  (cytosol)

8. ATP:GDP phosphotransferase (rxn00237_c0), EC 2.7.4.6
   ATP + GDP -> GTP + ADP  (cytosol)

9. 3'-phosphoadenylyl-sulfate sulfohydrolase (rxn00359_c0), EC 3.6.2.2, 3.6.1.9
   Sulfate + Adenosine 3-5-bisphosphate + 2 H+ -> H2O + 3-phosphoadenylylsulfate  (cytosol)

10. ATP:adenylylsulfate 3'-phosphotransferase (rxn00361_c0), EC 2.7.1.25
   APS + ATP -> 3-phosphoadenylylsulfate + ADP + H+  (cytosol)

11. ATP:AMP phosphotransferase (rxn00097_c0), EC 2.7.4.3
   H+ + ATP + AMP -> 2 ADP  (cytosol)

12. ADP-ribose ribophosphohydrolase (rxn14038_c0), EC 3.6.1.13, 3.6.1.21, 3.6.1.-, 3.6.1.53
   ribose-5-phosphate + 2 H+ + AMP -> ADPribose + H2O  (cytosol)

13. Ribose-5-phosphate:ammonia ligase (ADP-forming) (rxn00774_c0), EC 6.3.4.7
   ribose-5-phosphate + ATP + NH3 -> H+ + 5-Phosphoribosylamine + Phosphate + ADP  (cytosol)

14. 5-Phospho-D-ribosylamine:glycine ligase (ADP-forming) (rxn02895_c0), EC 6.3.4.13
   Glycine + 5-Phosphoribosylamine + ATP -> GAR + Phosphate + ADP + H+  (cytosol)

15. 5'-Phosphoribosylformylglycinamide:L-glutamine amido-ligase (ADP-forming) (rxn03084_c0), EC 6.3.5.3
   N-Formyl-GAR + H2O + L-Glutamine + ATP -> ADP + 5'-Phosphoribosylformylglycinamidine + L-Glutamate + Phosphate + H+  (cytosol)

16. 2-(Formamido)-N1-(5-phosphoribosyl)acetamidine cyclo-ligase (ADP-forming) (rxn02937_c0), EC 6.3.3.1
   5'-Phosphoribosylformylglycinamidine + ATP -> ADP + Phosphate + H+ + AIR  (cytosol)

17. ATP:carbamate phosphotransferase (rxn00114_c0), EC 2.7.2.2
   ATP + NH3 + CO2 -> 2 H+ + ADP + Carbamoylphosphate  (cytosol)

18. 1-(5-Phosphoribosyl)-5-amino-4-carboxyimidazole:L-aspartate ligase (ADP-forming) (rxn03147_c0), EC 6.3.2.6
   5'-Phosphoribosyl-4-carboxy-5-aminoimidazole + ATP + L-Aspartate -> ADP + Phosphate + SAICAR + H+  (cytosol)

19. 1-(5'-Phosphoribosyl)-5-amino-4-(N-succinocarboxamide)-imidazole AMP-lyase (rxn03136_c0), EC 4.3.2.2
   SAICAR -> AICAR + H+ + Fumarate  (cytosol)

20. 5-formaminoimidazole-4-carboxamide-1-beta-D-ribofuranosyl 5'-monophosphate synthetase (rxn04784_c0), EC 6.3.4.-, 6.3.4.23
   ATP + Formate + AICAR -> FAICAR + ADP + Phosphate  (cytosol)

21. IMP 1,2-hydrolase (decyclizing) (rxn00832_c0), EC 2.1.2.3, 3.5.4.10
   FAICAR -> H2O + IMP  (cytosol)

22. AMP aminohydrolase (rxn00130_c0), EC 3.5.4.17, 3.5.4.6
   NH3 + IMP -> H+ + H2O + AMP  (cytosol)

23. inosine-5'-phosphate:NADP+ oxidoreductase (aminating) (rxn00837_c0), EC 1.6.6.8, 1.7.1.7
   NH3 + NADP + IMP -> GMP + NADPH + 2 H+  (cytosol)

24. ATP:GMP phosphotransferase (rxn00239_c0), EC 2.7.4.8
   ATP + H+ + GMP -> ADP + GDP  (cytosol)

25. 10-Formyltetrahydrofolate:5'-phosphoribosyl-5-amino-4-imidazolecarboxamide formyltransferase (rxn03137_c0), EC 2.1.2.3
   10-Formyltetrahydrofolate + AICAR -> FAICAR + Tetrahydrofolate  (cytosol)

Genes: PS417_21370, PS417_27205, PS417_08010, PS417_27560, PS417_02700, PS417_02810, PS417_02705, PS417_02710, PS417_27375, PS417_12085, PS417_25285